A KEGG organism pathway
Organism: Chlamydia trachomatis E/SotonE4 (Prokaryotes > Bacteria > Chlamydiota > Chlamydia)
Projected from a reference pathway through KEGG orthologs, so not all of it need apply to this organism.

Reactions:
4-Methyl-2-oxopentanoate + Thiamin diphosphate => 3-Methyl-1-hydroxybutyl-ThPP. 4-Methyl-2-oxopentanoate + Thiamin diphosphate <=> 3-Methyl-1-hydroxybutyl-ThPP + CO2 (R07601, EC 1.2.4.4). Catalysed by 2-oxoisovalerate dehydrogenase E1 component: SOTONE4_00356.
3-Methyl-1-hydroxybutyl-ThPP + Enzyme N6-(lipoyl)lysine <=> [Dihydrolipoyllysine-residue (2-methylpropanoyl)transferase] S-(3-methylbutanoyl)dihydrolipoyllysine + Thiamin diphosphate (R07602, EC 1.2.4.4). Catalysed by 2-oxoisovalerate dehydrogenase E1 component: SOTONE4_00356.
Enzyme N6-(dihydrolipoyl)lysine => Enzyme N6-(lipoyl)lysine. Enzyme N6-(dihydrolipoyl)lysine + NAD+ <=> Enzyme N6-(lipoyl)lysine + NADH + H+ (R07618, EC 1.8.1.4). Catalysed by dihydrolipoyl dehydrogenase: SOTONE4_00589.
L-Leucine <=> 4-Methyl-2-oxopentanoate. L-Leucine + H2O + NAD+ <=> 4-Methyl-2-oxopentanoate + Ammonia + NADH + H+ (R01088, EC 1.4.1.9). Catalysed by leucine dehydrogenase: SOTONE4_00825.
3-Methyl-2-oxobutanoic acid + Thiamin diphosphate => 2-Methyl-1-hydroxypropyl-ThPP. 3-Methyl-2-oxobutanoic acid + Thiamin diphosphate <=> 2-Methyl-1-hydroxypropyl-ThPP + CO2 (R07599, EC 1.2.4.4). Catalysed by 2-oxoisovalerate dehydrogenase E1 component: SOTONE4_00356.
2-Methyl-1-hydroxypropyl-ThPP + Enzyme N6-(lipoyl)lysine <=> [Dihydrolipoyllysine-residue (2-methylpropanoyl)transferase] S-(2-methylpropanoyl)dihydrolipoyllysine + Thiamin diphosphate (R07600, EC 1.2.4.4). Catalysed by 2-oxoisovalerate dehydrogenase E1 component: SOTONE4_00356.
(S)-3-Methyl-2-oxopentanoic acid + Thiamin diphosphate => 2-Methyl-1-hydroxybutyl-ThPP. (S)-3-Methyl-2-oxopentanoic acid + Thiamin diphosphate <=> 2-Methyl-1-hydroxybutyl-ThPP + CO2 (R07603, EC 1.2.4.4). Catalysed by 2-oxoisovalerate dehydrogenase E1 component: SOTONE4_00356.
Enzyme N6-(lipoyl)lysine + 2-Methyl-1-hydroxybutyl-ThPP => [Dihydrolipoyllysine-residue (2-methylpropanoyl)transferase] S-(2-methylbutanoyl)dihydrolipoyllysine + Thiamin diphosphate. 2-Methyl-1-hydroxybutyl-ThPP + Enzyme N6-(lipoyl)lysine <=> [Dihydrolipoyllysine-residue (2-methylpropanoyl)transferase] S-(2-methylbutanoyl)dihydrolipoyllysine + Thiamin diphosphate (R07604, EC 1.2.4.4). Catalysed by 2-oxoisovalerate dehydrogenase E1 component: SOTONE4_00356.
L-Valine <=> 3-Methyl-2-oxobutanoic acid. L-Valine + H2O + NAD+ <=> 3-Methyl-2-oxobutanoic acid + Ammonia + NADH + H+ (R01434, EC 1.4.1.9). Catalysed by leucine dehydrogenase: SOTONE4_00825.

Name of this pathway: Valine, leucine and isoleucine degradation - Chlamydia trachomatis E/SotonE4
KEGG pathway ctre00280
Class: Metabolism > Amino acid metabolism
